One subsystem of TBepi4208Balanced (celawson87/reverseEcology), a genome-scale metabolic model of an organism or community that the file does not name: 3 reactions and 7 genes.

reaction | equation | compartment | EC | gene rule | PMID
L-Valine-ABC transport | ATP [cytoplasm] + H2O [cytoplasm] + L-Valine [extracellular] → ADP [cytoplasm] + H+ [cytoplasm] + Phosphate [cytoplasm] + L-Valine [cytoplasm] | several | 3.6.3.22 | kb|g.236069.CDS.142 or (kb|g.236069.CDS.144 or kb|g.236069.CDS.226) or (kb|g.236069.CDS.227 or kb|g.236069.CDS.141) or (kb|g.236069.CDS.143 or kb|g.236069.CDS.225) | -
L-Isoleucine-ABC transport | ATP [cytoplasm] + H2O [cytoplasm] + L-Isoleucine [extracellular] → ADP [cytoplasm] + H+ [cytoplasm] + Phosphate [cytoplasm] + L-Isoleucine [cytoplasm] | several | 3.6.3.22 | kb|g.236069.CDS.142 or (kb|g.236069.CDS.144 or kb|g.236069.CDS.226) or (kb|g.236069.CDS.143 or kb|g.236069.CDS.225) or (kb|g.236069.CDS.227 or kb|g.236069.CDS.141) | -
L-Leucine-ABC transport | ATP [cytoplasm] + H2O [cytoplasm] + L-Leucine [extracellular] → ADP [cytoplasm] + H+ [cytoplasm] + Phosphate [cytoplasm] + L-Leucine [cytoplasm] | several | 3.6.3.22 | kb|g.236069.CDS.142 or (kb|g.236069.CDS.144 or kb|g.236069.CDS.226) or (kb|g.236069.CDS.143 or kb|g.236069.CDS.225) or (kb|g.236069.CDS.227 or kb|g.236069.CDS.141) | -

Subsystem: ABC transporter branched-chain amino acid (TC 3.A.1.4.1)